A KEGG organism pathway
Organism: Sphingobacterium sp. R2 (Prokaryotes > Bacteria > Bacteroidota > Sphingobacterium)
Derived from the reference map by orthology, which does not show that the pathway is active here.
Only part of this genome's gene assignments is listed here.

[Genes]
* VXM68_15070: NADP-dependent isocitrate dehydrogenase [K00031; EC 1.1.1.42]
* VXM68_19685: hydroxymethylglutaryl-CoA lyase [K01640; EC 4.1.3.4]
* VXM68_15345: catalase [K03781; EC 1.11.1.6]

This pathway is Peroxisome - Sphingobacterium sp. R2.
KEGG pathway sprz04146
Class: Cellular Processes > Transport and catabolism
